# Metabolic pathways - Cyanothece sp. PCC 7425 (part 4 of 7)
KEGG pathway cyn01100
Organism: Cyanothece sp. PCC 7425 (Prokaryotes > Bacteria > Cyanobacteriota > Cyanothece)
Genes are placed on KEGG's reference pathway by orthology. The organism may not use every step.

Riboflavin biosynthesis, plants and bacteria, GTP => riboflavin/FMN/FAD (module M00125, partly present):
Step 4: 5-Amino-6-(5'-phospho-D-ribitylamino)uracil <=> 5-Amino-6-(1-D-ribitylamino)uracil. Reaction R07280. No gene is listed for this step.
Step 5: New starting compound: D-Ribulose 5-phosphate <=> L-3,4-Dihydroxybutan-2-one 4-phosphate. D-Ribulose 5-phosphate <=> L-3,4-Dihydroxybutan-2-one 4-phosphate + Formate (R07281, EC 4.1.99.12). Catalysed by 3,4-dihydroxy 2-butanone 4-phosphate synthase / GTP cyclohydrolase II: Cyan7425_2537.
Step 6: 5-Amino-6-(1-D-ribitylamino)uracil + L-3,4-Dihydroxybutan-2-one 4-phosphate <=> 6,7-Dimethyl-8-(D-ribityl)lumazine. 5-Amino-6-(1-D-ribitylamino)uracil + L-3,4-Dihydroxybutan-2-one 4-phosphate <=> 6,7-Dimethyl-8-(D-ribityl)lumazine + 2 H2O + Orthophosphate (R04457, EC 2.5.1.78). Catalysed by 6,7-dimethyl-8-ribityllumazine synthase: Cyan7425_2569.
Step 7: 6,7-Dimethyl-8-(D-ribityl)lumazine <=> Riboflavin. 2 6,7-Dimethyl-8-(D-ribityl)lumazine <=> Riboflavin + 5-Amino-6-(1-D-ribitylamino)uracil (R00066, EC 2.5.1.9). Catalysed by riboflavin synthase: Cyan7425_4388.
Step 8: Riboflavin <=> FMN. ATP + Riboflavin <=> ADP + FMN (R00549, EC 2.7.1.26). Catalysed by riboflavin kinase / FMN adenylyltransferase: Cyan7425_2384.
Step 9: FMN <=> FAD. ATP + FMN <=> Diphosphate + FAD (R00161, EC 2.7.7.2). Catalysed by riboflavin kinase / FMN adenylyltransferase: Cyan7425_2384.

Cobalamin biosynthesis, cobyrinate a,c-diamide => cobalamin (module M00122, partly present):
Step 1: Cob(II)yrinate a,c diamide <=> Adenosyl cobyrinate a,c diamide. 2 ATP + 2 Cob(II)yrinate a,c diamide + [Reduced NADPH---hemoprotein reductase] <=> 2 Triphosphate + 2 Adenosyl cobyrinate a,c diamide + [Oxidized NADPH---hemoprotein reductase] (R12184, EC 2.5.1.17). Catalysed by cob(I)alamin adenosyltransferase: Cyan7425_5093; cob(I)alamin adenosyltransferase: Cyan7425_3792, Cyan7425_4817.
Step 2: Adenosyl cobyrinate a,c diamide <=> Adenosyl cobyrinate hexaamide. Adenosyl cobyrinate a,c diamide + 4 L-Glutamine + 4 ATP + 4 H2O <=> Adenosyl cobyrinate hexaamide + 4 L-Glutamate + 4 Orthophosphate + 4 ADP (R05225, EC 6.3.5.10). Catalysed by adenosylcobyric acid synthase: Cyan7425_2747.
Step 3: Adenosyl cobyrinate hexaamide <=> Adenosyl cobinamide. ATP + Adenosyl cobyrinate hexaamide + (R)-1-Aminopropan-2-ol <=> ADP + Orthophosphate + Adenosyl cobinamide (R07302, EC 6.3.1.10). Catalysed by adenosylcobinamide-phosphate synthase: Cyan7425_0418.
Step 4: Adenosyl cobinamide <=> Adenosyl cobinamide phosphate. Adenosyl cobinamide + ATP <=> Adenosyl cobinamide phosphate + ADP (R05221, EC 2.7.1.156). Catalysed by adenosylcobinamide kinase / adenosylcobinamide-phosphate guanylyltransferase: Cyan7425_0689. Alternatively: Adenosyl cobinamide + GTP <=> Adenosyl cobinamide phosphate + GDP (R06558, EC 2.7.1.156). Catalysed by adenosylcobinamide kinase / adenosylcobinamide-phosphate guanylyltransferase: Cyan7425_0689.
* Alternative to steps 3-4: Adenosyl cobyrinate hexaamide <=> Adenosyl cobinamide phosphate. Adenosyl cobyrinate hexaamide + D-1-Aminopropan-2-ol O-phosphate + ATP <=> Adenosyl cobinamide phosphate + ADP + Orthophosphate (R06529, EC 6.3.1.10). Catalysed by adenosylcobinamide-phosphate synthase: Cyan7425_0418.
Step 5: Adenosyl cobinamide phosphate <=> Adenosine-GDP-cobinamide. Adenosyl cobinamide phosphate + GTP <=> Adenosine-GDP-cobinamide + Diphosphate (R05222, EC 2.7.7.62). Catalysed by adenosylcobinamide kinase / adenosylcobinamide-phosphate guanylyltransferase: Cyan7425_0689.
Step 6: New starting compound: Dimethylbenzimidazole <=> N1-(5-Phospho-alpha-D-ribosyl)-5,6-dimethylbenzimidazole. Reaction R04148. No gene is listed for this step.
Step 7: N1-(5-Phospho-alpha-D-ribosyl)-5,6-dimethylbenzimidazole <=> alpha-Ribazole. Reaction R04594. No gene is listed for this step.
Step 8: Adenosine-GDP-cobinamide + alpha-Ribazole <=> Cobamide coenzyme. Cobamide coenzyme + GMP <=> Adenosine-GDP-cobinamide + alpha-Ribazole (R05223, EC 2.7.8.26). Catalysed by adenosylcobinamide-GDP ribazoletransferase: Cyan7425_3403.

Pimeloyl-ACP biosynthesis, BioC-BioH pathway, malonyl-ACP => pimeloyl-ACP (module M00572, partly present):
Step 1: Malonyl-[acyl-carrier protein] <=> Malonyl-[acp] methyl ester. Reaction R09543. No gene is listed for this step.
Step 2: Malonyl-[acp] methyl ester <=> 3-Ketoglutaryl-[acp] methyl ester. Malonyl-[acp] methyl ester + Malonyl-[acyl-carrier protein] <=> 3-Ketoglutaryl-[acp] methyl ester + CO2 + Acyl-carrier protein (R10115, EC 2.3.1.179). Catalysed by 3-oxoacyl-[acyl-carrier-protein] synthase II: Cyan7425_1246, Cyan7425_4505.
Step 3: 3-Ketoglutaryl-[acp] methyl ester <=> 3-Hydroxyglutaryl-[acp] methyl ester. 3-Ketoglutaryl-[acp] methyl ester + NADPH + H+ <=> 3-Hydroxyglutaryl-[acp] methyl ester + NADP+ (R10116, EC 1.1.1.100). Catalysed by 3-oxoacyl-[acyl-carrier protein] reductase: Cyan7425_1782, Cyan7425_3240.
Step 4: 3-Hydroxyglutaryl-[acp] methyl ester <=> Enoylglutaryl-[acp] methyl ester. 3-Hydroxyglutaryl-[acp] methyl ester <=> Enoylglutaryl-[acp] methyl ester + H2O (R10117, EC 4.2.1.59). Catalysed by 3-hydroxyacyl-[acyl-carrier-protein] dehydratase: Cyan7425_4499.
Step 5: Enoylglutaryl-[acp] methyl ester <=> Glutaryl-[acp] methyl ester. Enoylglutaryl-[acp] methyl ester + NADPH + H+ <=> Glutaryl-[acp] methyl ester + NADP+ (R10118, EC 1.3.1.10). Catalysed by enoyl-[acyl-carrier protein] reductase I: Cyan7425_4281.
Step 6: Glutaryl-[acp] methyl ester <=> 3-Ketopimeloyl-[acp] methyl ester. Glutaryl-[acp] methyl ester + Malonyl-[acyl-carrier protein] <=> 3-Ketopimeloyl-[acp] methyl ester + CO2 + Acyl-carrier protein (R10119, EC 2.3.1.179). Catalysed by 3-oxoacyl-[acyl-carrier-protein] synthase II: Cyan7425_1246, Cyan7425_4505.
Step 7: 3-Ketopimeloyl-[acp] methyl ester <=> 3-Hydroxypimeloyl-[acp] methyl ester. 3-Ketopimeloyl-[acp] methyl ester + NADPH + H+ <=> 3-Hydroxypimeloyl-[acp] methyl ester + NADP+ (R10120, EC 1.1.1.100). Catalysed by 3-oxoacyl-[acyl-carrier protein] reductase: Cyan7425_1782, Cyan7425_3240.
Step 8: 3-Hydroxypimeloyl-[acp] methyl ester <=> Enoylpimeloyl-[acp] methyl ester. 3-Hydroxypimeloyl-[acp] methyl ester <=> Enoylpimeloyl-[acp] methyl ester + H2O (R10121, EC 4.2.1.59). Catalysed by 3-hydroxyacyl-[acyl-carrier-protein] dehydratase: Cyan7425_4499.
Step 9: Enoylpimeloyl-[acp] methyl ester <=> Pimeloyl-[acyl-carrier protein] methyl ester. Enoylpimeloyl-[acp] methyl ester + NADPH + H+ <=> Pimeloyl-[acyl-carrier protein] methyl ester + NADP+ (R10122, EC 1.3.1.10). Catalysed by enoyl-[acyl-carrier protein] reductase I: Cyan7425_4281.
Step 10: Pimeloyl-[acyl-carrier protein] methyl ester <=> Pimeloyl-[acyl-carrier protein]. Reaction R09725. No gene is listed for this step.

Lysine biosynthesis, DAP aminotransferase pathway, aspartate => lysine (module M00527, partly present):
Step 1: L-Aspartate <=> 4-Phospho-L-aspartate. Reaction R00480. No gene is listed for this step.
Step 2: 4-Phospho-L-aspartate <=> L-Aspartate 4-semialdehyde. L-Aspartate 4-semialdehyde + Orthophosphate + NADP+ <=> 4-Phospho-L-aspartate + NADPH + H+ (R02291, EC 1.2.1.11). Catalysed by aspartate-semialdehyde dehydrogenase: Cyan7425_4362.
Step 3: L-Aspartate 4-semialdehyde <=> (2S,4S)-4-Hydroxy-2,3,4,5-tetrahydrodipicolinate. L-Aspartate 4-semialdehyde + Pyruvate <=> (2S,4S)-4-Hydroxy-2,3,4,5-tetrahydrodipicolinate + H2O (R10147, EC 4.3.3.7). Catalysed by 4-hydroxy-tetrahydrodipicolinate synthase: Cyan7425_4361.
Step 4: (2S,4S)-4-Hydroxy-2,3,4,5-tetrahydrodipicolinate <=> 2,3,4,5-Tetrahydrodipicolinate. 2,3,4,5-Tetrahydrodipicolinate + NAD+ + H2O <=> (2S,4S)-4-Hydroxy-2,3,4,5-tetrahydrodipicolinate + NADH + H+ (R04198, EC 1.17.1.8). Catalysed by 4-hydroxy-tetrahydrodipicolinate reductase: Cyan7425_3555. Alternatively: 2,3,4,5-Tetrahydrodipicolinate + NADP+ + H2O <=> (2S,4S)-4-Hydroxy-2,3,4,5-tetrahydrodipicolinate + NADPH + H+ (R04199, EC 1.17.1.8). Catalysed by 4-hydroxy-tetrahydrodipicolinate reductase: Cyan7425_3555.
Step 5: 2,3,4,5-Tetrahydrodipicolinate <=> LL-2,6-Diaminoheptanedioate. LL-2,6-Diaminoheptanedioate + 2-Oxoglutarate <=> 2,3,4,5-Tetrahydrodipicolinate + L-Glutamate + H2O (R07613, EC 2.6.1.83). Catalysed by LL-diaminopimelate aminotransferase: Cyan7425_3600, Cyan7425_4424.
Step 6: LL-2,6-Diaminoheptanedioate <=> meso-2,6-Diaminoheptanedioate (R02735, EC 5.1.1.7). Catalysed by diaminopimelate epimerase: Cyan7425_0549.
Step 7: meso-2,6-Diaminoheptanedioate <=> L-Lysine. meso-2,6-Diaminoheptanedioate <=> L-Lysine + CO2 (R00451, EC 4.1.1.20). Catalysed by diaminopimelate decarboxylase: Cyan7425_4702.

De novo pyrimidine biosynthesis, glutamine (+ PRPP) => UMP (module M00051, partly present):
Step 1: L-Glutamine <=> Carbamoyl phosphate. Reaction R00575 (Cyan7425_1672, Cyan7425_1942), as in step 2 of module M00978.
Step 2: Carbamoyl phosphate <=> N-Carbamoyl-L-aspartate. Carbamoyl phosphate + L-Aspartate <=> Orthophosphate + N-Carbamoyl-L-aspartate (R01397, EC 2.1.3.2). Catalysed by aspartate carbamoyltransferase catalytic subunit: Cyan7425_3762.
Step 3: N-Carbamoyl-L-aspartate <=> (S)-Dihydroorotate. (S)-Dihydroorotate + H2O <=> N-Carbamoyl-L-aspartate (R01993, EC 3.5.2.3). Catalysed by dihydroorotase: Cyan7425_1509, Cyan7425_1662.
Step 4: (S)-Dihydroorotate <=> Orotate. (S)-Dihydroorotate + Fumarate <=> Orotate + Succinate (R01867, EC 1.3.98.1). Catalysed by dihydroorotate dehydrogenase (fumarate): Cyan7425_4370. Alternatively: (S)-Dihydroorotate + Quinone <=> Orotate + Hydroquinone (R01868, EC 1.3.5.2). Catalysed by dihydroorotate dehydrogenase: Cyan7425_0825.
Step 5: Orotate + 5-Phospho-alpha-D-ribose 1-diphosphate <=> Orotidine 5'-phosphate. Orotidine 5'-phosphate + Diphosphate <=> Orotate + 5-Phospho-alpha-D-ribose 1-diphosphate (R01870, EC 2.4.2.10). Catalysed by orotate phosphoribosyltransferase: Cyan7425_0460.
Step 6: Orotidine 5'-phosphate <=> UMP. Orotidine 5'-phosphate <=> UMP + CO2 (R00965, EC 4.1.1.23). Catalysed by orotidine-5'-phosphate decarboxylase: Cyan7425_1987.

Methionine biosynthesis, aspartate => homoserine => methionine (module M00017, partly present):
Step 1: L-Aspartate <=> 4-Phospho-L-aspartate. Reaction R00480. No gene is listed for this step.
Step 2: 4-Phospho-L-aspartate <=> L-Aspartate 4-semialdehyde. Reaction R02291 (Cyan7425_4362), as in step 2 of module M00527.
Step 3: L-Aspartate 4-semialdehyde <=> L-Homoserine. L-Homoserine + NAD+ <=> L-Aspartate 4-semialdehyde + NADH + H+ (R01773, EC 1.1.1.3). Catalysed by homoserine dehydrogenase: Cyan7425_4262. Alternatively: L-Homoserine + NADP+ <=> L-Aspartate 4-semialdehyde + NADPH + H+ (R01775, EC 1.1.1.3). Catalysed by homoserine dehydrogenase: Cyan7425_4262.
Step 4: L-Homoserine <=> O-Succinyl-L-homoserine. Succinyl-CoA + L-Homoserine <=> CoA + O-Succinyl-L-homoserine (R01777, EC 2.3.1.46). Catalysed by homoserine O-acetyltransferase/O-succinyltransferase: Cyan7425_0283, Cyan7425_2859.
Step 5: O-Succinyl-L-homoserine <=> L-Cystathionine. O-Succinyl-L-homoserine + L-Cysteine <=> L-Cystathionine + Succinate (R03260, EC 2.5.1.48). Catalysed by cystathionine gamma-synthase: Cyan7425_1266.
Step 6: From the product of step 3: L-Homoserine <=> O-Phospho-L-homoserine. ATP + L-Homoserine <=> ADP + O-Phospho-L-homoserine (R01771, EC 2.7.1.39). Catalysed by homoserine kinase: Cyan7425_5245.
Step 7: O-Phospho-L-homoserine <=> L-Cystathionine. Reaction R13363. No gene is listed for this step.
Step 8: L-Cystathionine <=> L-Homocysteine. Reaction R01286. No gene is listed for this step.
Step 9: L-Homocysteine <=> L-Methionine. 5-Methyltetrahydrofolate + L-Homocysteine <=> Tetrahydrofolate + L-Methionine (R00946, EC 2.1.1.13). Catalysed by 5-methyltetrahydrofolate--homocysteine methyltransferase: Cyan7425_3503.

Shikimate pathway, phosphoenolpyruvate + erythrose-4P => chorismate (module M00022, partly present):
Step 1: Phosphoenolpyruvate + D-Erythrose 4-phosphate <=> 2-Dehydro-3-deoxy-D-arabino-heptonate 7-phosphate. Phosphoenolpyruvate + D-Erythrose 4-phosphate + H2O <=> 2-Dehydro-3-deoxy-D-arabino-heptonate 7-phosphate + Orthophosphate (R01826, EC 2.5.1.54). Catalysed by 3-deoxy-7-phosphoheptulonate synthase: Cyan7425_4722; 3-deoxy-7-phosphoheptulonate synthase: Cyan7425_1604.
Step 2: 2-Dehydro-3-deoxy-D-arabino-heptonate 7-phosphate <=> 3-Dehydroquinate. 2-Dehydro-3-deoxy-D-arabino-heptonate 7-phosphate <=> 3-Dehydroquinate + Orthophosphate (R03083, EC 4.2.3.4). Catalysed by 3-dehydroquinate synthase: Cyan7425_3553.
Step 3: 3-Dehydroquinate <=> 3-Dehydroshikimate. 3-Dehydroquinate <=> 3-Dehydroshikimate + H2O (R03084, EC 4.2.1.10). Catalysed by 3-dehydroquinate dehydratase II: Cyan7425_1474.
Step 4: 3-Dehydroshikimate <=> Shikimate. Reaction R02413. No gene is listed for this step.
Step 5: Shikimate <=> Shikimate 3-phosphate. ATP + Shikimate <=> ADP + Shikimate 3-phosphate (R02412, EC 2.7.1.71). Catalysed by shikimate kinase: Cyan7425_3524.
Step 6: Shikimate 3-phosphate <=> 5-O-(1-Carboxyvinyl)-3-phosphoshikimate. Phosphoenolpyruvate + Shikimate 3-phosphate <=> Orthophosphate + 5-O-(1-Carboxyvinyl)-3-phosphoshikimate (R03460, EC 2.5.1.19). Catalysed by 3-phosphoshikimate 1-carboxyvinyltransferase: Cyan7425_1279.
Step 7: 5-O-(1-Carboxyvinyl)-3-phosphoshikimate <=> Chorismate. 5-O-(1-Carboxyvinyl)-3-phosphoshikimate <=> Chorismate + Orthophosphate (R01714, EC 4.2.3.5). Catalysed by chorismate synthase: Cyan7425_1361.

Ubiquinone biosynthesis, prokaryotes, chorismate (+ polyprenyl-PP) => ubiquinol (module M00117, partly present):
Step 1: Chorismate <=> 4-Hydroxybenzoate. 4-Hydroxybenzoate + Pyruvate <=> Chorismate (R01302, EC 4.1.3.40). Catalysed by chorismate lyase: Cyan7425_1568.
Step 2: 4-Hydroxybenzoate + all-trans-Polyprenyl diphosphate <=> 4-Hydroxy-3-polyprenylbenzoate. all-trans-Polyprenyl diphosphate + 4-Hydroxybenzoate <=> 4-Hydroxy-3-polyprenylbenzoate + Diphosphate (R05000, EC 2.5.1.39). Catalysed by 4-hydroxybenzoate polyprenyltransferase: Cyan7425_1642.
Step 3: 4-Hydroxy-3-polyprenylbenzoate <=> 2-Polyprenylphenol. 2-Polyprenylphenol + CO2 <=> 4-Hydroxy-3-polyprenylbenzoate (R04985, EC 4.1.1.98). Catalysed by 4-hydroxy-3-polyprenylbenzoate decarboxylase: Cyan7425_2525; flavin prenyltransferase: Cyan7425_3526.
Step 4: 2-Polyprenylphenol <=> 2-Polyprenyl-6-hydroxyphenol. Reaction R08768. No gene is listed for this step.
Step 5: 2-Polyprenyl-6-hydroxyphenol <=> 2-Polyprenyl-6-methoxyphenol. 2-Polyprenyl-6-hydroxyphenol + S-Adenosyl-L-methionine <=> 2-Polyprenyl-6-methoxyphenol + S-Adenosyl-L-homocysteine (R08769, EC 2.1.1.222). Catalysed by 2-polyprenyl-6-hydroxyphenyl methylase / 3-demethylubiquinone-9 3-methyltransferase: Cyan7425_3237.
Step 6: 2-Polyprenyl-6-methoxyphenol <=> 2-Methoxy-6-all-trans-polyprenyl-1,4-benzoquinol. 2-Polyprenyl-6-methoxyphenol + Oxygen <=> 2-Methoxy-6-all-trans-polyprenyl-1,4-benzoquinol + H2O (R12658, EC 1.14.13.-). Catalysed by 2-octaprenyl-6-methoxyphenol hydroxylase: Cyan7425_2117.
Step 7: 2-Methoxy-6-all-trans-polyprenyl-1,4-benzoquinol <=> 5-Methoxy-2-methyl-3-(all-trans-polyprenyl)benzene-1,4-diol. Reaction R09737. No gene is listed for this step.
Step 8: 5-Methoxy-2-methyl-3-(all-trans-polyprenyl)benzene-1,4-diol <=> 3-Demethylubiquinol. Reaction R12067. No gene is listed for this step.
Step 9: 3-Demethylubiquinol <=> Ubiquinol. S-Adenosyl-L-methionine + 3-Demethylubiquinol <=> S-Adenosyl-L-homocysteine + Ubiquinol (R12657, EC 2.1.1.64). Catalysed by 2-polyprenyl-6-hydroxyphenyl methylase / 3-demethylubiquinone-9 3-methyltransferase: Cyan7425_3237.

Thiamine biosynthesis, prokaryotes, AIR (+ DXP/glycine) => TMP/TPP (module M00895, partly present):
Step 1: Sulfur-carrier protein <=> Adenylyl-[sulfur-carrier protein]. Reaction R07459. No gene is listed for this step.
Step 2: Adenylyl-[sulfur-carrier protein] <=> Thiocarboxy-[sulfur-carrier protein]. Reaction R07461. No gene is listed for this step.
Step 3: New starting compound: Glycine <=> Iminoglycine. Glycine + Oxygen <=> Iminoglycine + Hydrogen peroxide (R07463, EC 1.4.3.19). Catalysed by glycine oxidase: Cyan7425_5036.
Step 4: 1-Deoxy-D-xylulose 5-phosphate + Iminoglycine + Thiocarboxy-[sulfur-carrier protein] <=> 2-[(2R,5Z)-2-Carboxy-4-methylthiazol-5(2H)-ylidene]ethyl phosphate. 1-Deoxy-D-xylulose 5-phosphate + Iminoglycine + Thiocarboxy-[sulfur-carrier protein] <=> 2-[(2R,5Z)-2-Carboxy-4-methylthiazol-5(2H)-ylidene]ethyl phosphate + Sulfur-carrier protein + 2 H2O (R10247, EC 2.8.1.10). Catalysed by thiazole synthase: Cyan7425_1639.
Step 5: 2-[(2R,5Z)-2-Carboxy-4-methylthiazol-5(2H)-ylidene]ethyl phosphate <=> 2-(2-Carboxy-4-methylthiazol-5-yl)ethyl phosphate. Reaction R09977. No gene is listed for this step.
Step 6: New starting compound: Aminoimidazole ribotide <=> 4-Amino-2-methyl-5-(phosphooxymethyl)pyrimidine. Aminoimidazole ribotide + S-Adenosyl-L-methionine <=> 4-Amino-2-methyl-5-(phosphooxymethyl)pyrimidine + 5'-Deoxyadenosine + L-Methionine + Formate + CO (R03472, EC 4.1.99.17). Catalysed by phosphomethylpyrimidine synthase: Cyan7425_3220.
Step 7: 4-Amino-2-methyl-5-(phosphooxymethyl)pyrimidine <=> 4-Amino-5-hydroxymethyl-2-methylpyrimidine diphosphate. ATP + 4-Amino-2-methyl-5-(phosphooxymethyl)pyrimidine <=> ADP + 4-Amino-5-hydroxymethyl-2-methylpyrimidine diphosphate (R04509, EC 2.7.4.7). Catalysed by hydroxymethylpyrimidine/phosphomethylpyrimidine kinase: Cyan7425_4277.
Step 8: 4-Amino-5-hydroxymethyl-2-methylpyrimidine diphosphate + 2-(2-Carboxy-4-methylthiazol-5-yl)ethyl phosphate <=> Thiamin monophosphate. 4-Amino-5-hydroxymethyl-2-methylpyrimidine diphosphate + 2-(2-Carboxy-4-methylthiazol-5-yl)ethyl phosphate <=> Thiamin monophosphate + Diphosphate + CO2 (R10712, EC 2.5.1.3). Catalysed by thiamine-phosphate pyrophosphorylase: Cyan7425_2521.
Step 9: Thiamin monophosphate <=> Thiamin diphosphate. ATP + Thiamin monophosphate <=> ADP + Thiamin diphosphate (R00617, EC 2.7.4.16). Catalysed by thiamine-monophosphate kinase: Cyan7425_0493.

Methylcitrate cycle (module M00982, partly present):
Step 1: Oxaloacetate + Propanoyl-CoA <=> 2-Methylcitrate. 2-Methylcitrate + CoA <=> Propanoyl-CoA + Oxaloacetate + H2O (R00931, EC 2.3.3.5). Catalysed by 2-methylcitrate synthase: Cyan7425_1665.
Step 2: 2-Methylcitrate <=> 2-Methyl-trans-aconitate. Reaction R11263. No gene is listed for this step.
Step 3: 2-Methyl-trans-aconitate <=> (Z)-But-2-ene-1,2,3-tricarboxylate. Reaction R11264. No gene is listed for this step.
Step 4: (Z)-But-2-ene-1,2,3-tricarboxylate <=> (2S,3R)-3-Hydroxybutane-1,2,3-tricarboxylate. (2S,3R)-3-Hydroxybutane-1,2,3-tricarboxylate <=> (Z)-But-2-ene-1,2,3-tricarboxylate + H2O (R04425, EC 4.2.1.99). Catalysed by aconitate hydratase 2 / 2-methylisocitrate dehydratase: Cyan7425_3206.
Step 5: (2S,3R)-3-Hydroxybutane-1,2,3-tricarboxylate <=> Succinate. Reaction R00409. No gene is listed for this step.
Step 6: Succinate <=> Fumarate. Reaction R02164 (Cyan7425_1569, Cyan7425_1283, Cyan7425_2526), as in step 8 of module M00009.
Step 7: Fumarate <=> (S)-Malate. Reaction R01082 (Cyan7425_2731), as in step 9 of module M00009.
Step 8: (S)-Malate <=> Oxaloacetate. Reaction R00361 (Cyan7425_3629), as in step 10 of module M00009.

Deoxyribonucleotide biosynthesis, ADP/GDP/CDP/UDP => dATP/dGTP/dCTP/dUTP (module M00053, partly present):
Step 1: ADP <=> dADP. Reaction R02017. No gene is listed for this step.
Step 2: dADP <=> dATP. ATP + dADP <=> ADP + dATP (R01137, EC 2.7.4.6). Catalysed by nucleoside-diphosphate kinase: Cyan7425_3912.
Step 3: New starting compound: GDP <=> dGDP. Reaction R02019. No gene is listed for this step.
Step 4: dGDP <=> dGTP. ATP + dGDP <=> ADP + dGTP (R01857, EC 2.7.4.6). Catalysed by nucleoside-diphosphate kinase: Cyan7425_3912.
Step 5: New starting compound: CDP <=> dCDP. Reaction R02024. No gene is listed for this step.
Step 6: dCDP <=> dCTP. ATP + dCDP <=> ADP + dCTP (R02326, EC 2.7.4.6). Catalysed by nucleoside-diphosphate kinase: Cyan7425_3912.
Step 7: New starting compound: UDP <=> dUDP. Reaction R02018. No gene is listed for this step.
Step 8: dUDP <=> dUTP. ATP + dUDP <=> ADP + dUTP (R02331, EC 2.7.4.6). Catalysed by nucleoside-diphosphate kinase: Cyan7425_3912.

Molybdenum cofactor biosynthesis, GTP => molybdenum cofactor (module M00880, partly present):
Step 1: GTP <=> (8S)-3',8-Cyclo-7,8-dihydroguanosine 5'-triphosphate. GTP + S-Adenosyl-L-methionine + Reduced acceptor <=> (8S)-3',8-Cyclo-7,8-dihydroguanosine 5'-triphosphate + 5'-Deoxyadenosine + L-Methionine + Acceptor (R09394, EC 4.1.99.22). Catalysed by GTP 3',8-cyclase: Cyan7425_0881.
Step 2: (8S)-3',8-Cyclo-7,8-dihydroguanosine 5'-triphosphate <=> Precursor Z. (8S)-3',8-Cyclo-7,8-dihydroguanosine 5'-triphosphate + H2O <=> Precursor Z + Diphosphate (R11372, EC 4.6.1.17). Catalysed by cyclic pyranopterin monophosphate synthase: Cyan7425_1164.
Step 3: Precursor Z <=> Molybdopterin. Reaction R09395. No gene is listed for this step.
Step 4: Molybdopterin <=> Adenylated molybdopterin. ATP + Molybdopterin <=> Diphosphate + Adenylated molybdopterin (R09726, EC 2.7.7.75). Catalysed by molybdopterin adenylyltransferase: Cyan7425_4513.
Step 5: Adenylated molybdopterin <=> Molybdoenzyme molybdenum cofactor. Adenylated molybdopterin + Molybdate <=> Molybdoenzyme molybdenum cofactor + AMP + H2O (R09735, EC 2.10.1.1). Catalysed by molybdopterin molybdotransferase: Cyan7425_0906.

Pyrimidine deoxyribonucleotide biosynthesis, UDP => dTTP (module M00938, partly present):
Step 1: UDP <=> dUDP. Reaction R02018. No gene is listed for this step.
Step 2: dUDP <=> dUTP. Reaction R02331 (Cyan7425_3912), as in step 8 of module M00053.
Step 3: dUTP <=> dUMP. Reaction R02100. No gene is listed for this step.
Step 4: dUMP <=> dTMP. dUMP + 5,10-Methylenetetrahydrofolate <=> Dihydrofolate + dTMP (R02101, EC 2.1.1.45). Catalysed by thymidylate synthase: Cyan7425_0815.
Step 5: dTMP <=> dTDP. ATP + dTMP <=> ADP + dTDP (R02094, EC 2.7.4.9). Catalysed by dTMP kinase: Cyan7425_0992.
Step 6: dTDP <=> dTTP. ATP + dTDP <=> ADP + dTTP (R02093, EC 2.7.4.6). Catalysed by nucleoside-diphosphate kinase: Cyan7425_3912.

Phenylalanine biosynthesis, chorismate => phenylpyruvate => phenylalanine (module M00024, partly present):
Step 1: Chorismate <=> Prephenate (R01715, EC 5.4.99.5). Catalysed by chorismate mutase: Cyan7425_4752.
Step 2: Prephenate <=> Phenylpyruvate. Prephenate <=> Phenylpyruvate + H2O + CO2 (R01373, EC 4.2.1.51). Catalysed by prephenate dehydratase: Cyan7425_4418.
Step 3: Phenylpyruvate <=> L-Phenylalanine. L-Phenylalanine + 2-Oxoglutarate <=> Phenylpyruvate + L-Glutamate (R00694, EC 2.6.1.1, 2.6.1.9). Catalysed by aspartate aminotransferase: Cyan7425_4061; histidinol-phosphate aminotransferase: Cyan7425_2316.

Methionine degradation (module M00035, partly present):
Step 1: L-Methionine <=> S-Adenosyl-L-methionine. Orthophosphate + Diphosphate + S-Adenosyl-L-methionine <=> ATP + L-Methionine + H2O (R00177, EC 2.5.1.6). Catalysed by S-adenosylmethionine synthetase: Cyan7425_4132.
Step 2: S-Adenosyl-L-methionine <=> S-Adenosyl-L-homocysteine. S-Adenosyl-L-methionine + DNA cytosine <=> S-Adenosyl-L-homocysteine + 5-Methylcytosine in DNA (R04858, EC 2.1.1.37). Catalysed by DNA (cytosine-5)-methyltransferase 1: Cyan7425_4269.
Step 3: S-Adenosyl-L-homocysteine <=> L-Homocysteine. S-Adenosyl-L-homocysteine + H2O <=> Adenosine + L-Homocysteine (R00192, EC 3.13.2.1). Catalysed by adenosylhomocysteinase: Cyan7425_4402.
Step 4: L-Serine + L-Homocysteine <=> L-Cystathionine. Reaction R01290. No gene is listed for this step.

ADP-LDmanHep biosynthesis, sedoheptulose-7P => ADP-LDmanHep (module M00064, partly present):
Step 1: Sedoheptulose 7-phosphate <=> D-glycero-beta-D-manno-Heptose 7-phosphate. Reaction R05645. No gene is listed for this step.
Step 2: D-glycero-beta-D-manno-Heptose 7-phosphate <=> D-glycero-beta-D-manno-Heptose 1,7-bisphosphate. ATP + D-glycero-beta-D-manno-Heptose 7-phosphate <=> ADP + D-glycero-beta-D-manno-Heptose 1,7-bisphosphate (R05646, EC 2.7.1.167). Catalysed by D-glycero-beta-D-manno-heptose-7-phosphate kinase: Cyan7425_1459, Cyan7425_3730.
Step 3: D-glycero-beta-D-manno-Heptose 1,7-bisphosphate <=> D-glycero-beta-D-manno-Heptose 1-phosphate. D-glycero-beta-D-manno-Heptose 1,7-bisphosphate + H2O <=> D-glycero-beta-D-manno-Heptose 1-phosphate + Orthophosphate (R05647, EC 3.1.3.82). Catalysed by D-glycero-D-manno-heptose 1,7-bisphosphate phosphatase: Cyan7425_0618, Cyan7425_1221, Cyan7425_3729.
Step 4: D-glycero-beta-D-manno-Heptose 1-phosphate <=> ADP-D-glycero-beta-D-manno-heptose. ATP + D-glycero-beta-D-manno-Heptose 1-phosphate <=> Diphosphate + ADP-D-glycero-beta-D-manno-heptose (R05644, EC 2.7.7.70). Catalysed by D-glycero-beta-D-manno-heptose 1-phosphate adenylyltransferase: Cyan7425_4715.
Step 5: ADP-D-glycero-beta-D-manno-heptose <=> ADP-L-glycero-beta-D-manno-heptose. Reaction R05176. No gene is listed for this step.

C1-unit interconversion, prokaryotes (module M00140, partly present):
Step 1: Tetrahydrofolate <=> 5,10-Methylenetetrahydrofolate. 5,10-Methylenetetrahydrofolate + Glycine + H2O <=> Tetrahydrofolate + L-Serine (R00945, EC 2.1.2.1). Catalysed by glycine hydroxymethyltransferase: Cyan7425_1678.
Step 2: 5,10-Methylenetetrahydrofolate <=> 5,10-Methenyltetrahydrofolate. 5,10-Methylenetetrahydrofolate + NADP+ <=> 5,10-Methenyltetrahydrofolate + NADPH (R01220, EC 1.5.1.5). Catalysed by methylenetetrahydrofolate dehydrogenase (NADP+) / methenyltetrahydrofolate cyclohydrolase: Cyan7425_0973.
Step 3: 5,10-Methenyltetrahydrofolate <=> 10-Formyltetrahydrofolate. 5,10-Methenyltetrahydrofolate + H2O <=> 10-Formyltetrahydrofolate + H+ (R01655, EC 3.5.4.9). Catalysed by methylenetetrahydrofolate dehydrogenase (NADP+) / methenyltetrahydrofolate cyclohydrolase: Cyan7425_0973.
Step 4: 10-Formyltetrahydrofolate <=> Tetrahydrofolate. Reaction R00943. No gene is listed for this step.

Pantothenate biosynthesis, valine/L-aspartate => pantothenate (module M00119, partly present):
Step 1: L-Valine <=> 3-Methyl-2-oxobutanoic acid. Reaction R01214 (Cyan7425_2033, Cyan7425_2488), as in step 5 of module M00019.
Step 2: 3-Methyl-2-oxobutanoic acid <=> 2-Dehydropantoate. 5,10-Methylenetetrahydrofolate + 3-Methyl-2-oxobutanoic acid + H2O <=> Tetrahydrofolate + 2-Dehydropantoate (R01226, EC 2.1.2.11). Catalysed by 3-methyl-2-oxobutanoate hydroxymethyltransferase: Cyan7425_4162.
Step 3: 2-Dehydropantoate <=> (R)-Pantoate. Reaction R02472. No gene is listed for this step.
Step 4: New starting compound: L-Aspartate <=> beta-Alanine. Reaction R00489. No gene is listed for this step.
Step 5: (R)-Pantoate + beta-Alanine <=> Pantothenate. ATP + (R)-Pantoate + beta-Alanine <=> AMP + Diphosphate + Pantothenate (R02473, EC 6.3.2.1). Catalysed by pantoate ligase / CMP/dCMP kinase: Cyan7425_3339.

Isoleucine biosynthesis, pyruvate => 2-oxobutanoate (module M00535, partly present):
Step 1: Pyruvate <=> (R)-2-Methylmalate. Reaction R07399. No gene is listed for this step.
Step 2: (R)-2-Methylmalate <=> 2-Methylmaleate. (R)-2-Methylmalate <=> 2-Methylmaleate + H2O (R03896, EC 4.2.1.35). Catalysed by 3-isopropylmalate/(R)-2-methylmalate dehydratase large subunit: Cyan7425_1136; 3-isopropylmalate/(R)-2-methylmalate dehydratase small subunit: Cyan7425_1327.
Step 3: 2-Methylmaleate <=> D-erythro-3-Methylmalate. 2-Methylmaleate + H2O <=> D-erythro-3-Methylmalate (R03898, EC 4.2.1.35). Catalysed by 3-isopropylmalate/(R)-2-methylmalate dehydratase large subunit: Cyan7425_1136; 3-isopropylmalate/(R)-2-methylmalate dehydratase small subunit: Cyan7425_1327.
Step 4: D-erythro-3-Methylmalate <=> 2-Oxobutanoate. 2-Oxobutanoate + CO2 + NADH + H+ <=> D-erythro-3-Methylmalate + NAD+ (R00994, EC 1.1.1.85). Catalysed by 3-isopropylmalate dehydrogenase: Cyan7425_2577.

Thiamine salvage pathway, HMP/HET => TMP (module M00899, partly present):
Step 1: 5-(2-Hydroxyethyl)-4-methylthiazole <=> 4-Methyl-5-(2-phosphooxyethyl)thiazole. Reaction R04448. No gene is listed for this step.
Step 2: New starting compound: 4-Amino-5-hydroxymethyl-2-methylpyrimidine <=> 4-Amino-2-methyl-5-(phosphooxymethyl)pyrimidine. ATP + 4-Amino-5-hydroxymethyl-2-methylpyrimidine <=> ADP + 4-Amino-2-methyl-5-(phosphooxymethyl)pyrimidine (R03471, EC 2.7.1.49). Catalysed by hydroxymethylpyrimidine/phosphomethylpyrimidine kinase: Cyan7425_4277.
Step 3: 4-Amino-2-methyl-5-(phosphooxymethyl)pyrimidine <=> 4-Amino-5-hydroxymethyl-2-methylpyrimidine diphosphate. Reaction R04509 (Cyan7425_4277), as in step 7 of module M00895.
Step 4: 4-Amino-5-hydroxymethyl-2-methylpyrimidine diphosphate + 4-Methyl-5-(2-phosphooxyethyl)thiazole <=> Thiamin monophosphate. 4-Amino-5-hydroxymethyl-2-methylpyrimidine diphosphate + 4-Methyl-5-(2-phosphooxyethyl)thiazole <=> Diphosphate + Thiamin monophosphate (R03223, EC 2.5.1.3). Catalysed by thiamine-phosphate pyrophosphorylase: Cyan7425_2521.

Triacylglycerol biosynthesis (module M00089, partly present):
Step 1: sn-Glycerol 3-phosphate <=> 1-Acyl-sn-glycerol 3-phosphate. Reaction R00851. No gene is listed for this step.
Step 2: 1-Acyl-sn-glycerol 3-phosphate <=> Phosphatidate. Phosphatidate + CoA <=> 1-Acyl-sn-glycerol 3-phosphate + Acyl-CoA (R02241, EC 2.3.1.51). Catalysed by 1-acyl-sn-glycerol-3-phosphate acyltransferase: Cyan7425_3412, Cyan7425_4391.
Step 3: Phosphatidate <=> 1,2-Diacyl-sn-glycerol. Reaction R02239. No gene is listed for this step.
Step 4: 1,2-Diacyl-sn-glycerol <=> Triacylglycerol. Triacylglycerol + CoA <=> 1,2-Diacyl-sn-glycerol + Acyl-CoA (R02251, EC 2.3.1.20). Catalysed by diacylglycerol/phytol O-acyltransferase: Cyan7425_3690.

Glycogen degradation, glycogen => glucose-6P (module M00855, partly present):
Step 1: Starch <=> D-Glucose 1-phosphate. Starch + Orthophosphate <=> Amylose + D-Glucose 1-phosphate (R02111, EC 2.4.1.1). Catalysed by glycogen phosphorylase: Cyan7425_1244, Cyan7425_1833, Cyan7425_2051, Cyan7425_3952; 4-alpha-glucanotransferase: Cyan7425_1055.
Step 2: D-Glucose 1-phosphate <=> D-Glucose 6-phosphate (R08639, EC 5.4.2.2). Catalysed by phosphoglucomutase: Cyan7425_0424.

Further reactions:
* 3-Oxopropanoate <=> 3-Hydroxypropanoate. 3-Hydroxypropanoate + NADP+ <=> 3-Oxopropanoate + NADPH + H+ (R09289, EC 1.1.1.-). Catalysed by 3-hydroxy acid dehydrogenase / malonic semialdehyde reductase: Cyan7425_1650.
* trans,trans-Farnesyl diphosphate <=> Presqualene diphosphate. 2 trans,trans-Farnesyl diphosphate <=> Diphosphate + Presqualene diphosphate (R00702, EC 2.5.1.21). Catalysed by farnesyl-diphosphate farnesyltransferase: Cyan7425_4822.
* Presqualene diphosphate <=> Squalene. Presqualene diphosphate + NADPH + H+ <=> Diphosphate + Squalene + NADP+ (R02872, EC 2.5.1.21). Catalysed by farnesyl-diphosphate farnesyltransferase: Cyan7425_4822.
* Acetaldehyde <=> Acetyl-CoA. Acetaldehyde + CoA + NAD+ <=> Acetyl-CoA + NADH + H+ (R00228, EC 1.2.1.10). Catalysed by acetaldehyde dehydrogenase / alcohol dehydrogenase: Cyan7425_4050.
* 3-Oxo-OPC8-CoA <=> OPC6-CoA. OPC6-CoA + Acetyl-CoA <=> CoA + 3-Oxo-OPC8-CoA (R07891, EC 2.3.1.16). Catalysed by acetyl-CoA acyltransferase: Cyan7425_3064.
* 3-Oxo-OPC6-CoA <=> OPC4-CoA. OPC4-CoA + Acetyl-CoA <=> CoA + 3-Oxo-OPC6-CoA (R07895, EC 2.3.1.16). Catalysed by acetyl-CoA acyltransferase: Cyan7425_3064.
* 3-Oxo-OPC4-CoA <=> (+)-7-Isojasmonic acid CoA. (+)-7-Isojasmonic acid CoA + Acetyl-CoA <=> CoA + 3-Oxo-OPC4-CoA (R07899, EC 2.3.1.16). Catalysed by acetyl-CoA acyltransferase: Cyan7425_3064.
* 2-Oxoglutarate + Acetyl-CoA <=> (R)-2-Hydroxybutane-1,2,4-tricarboxylate. Acetyl-CoA + H2O + 2-Oxoglutarate <=> (R)-2-Hydroxybutane-1,2,4-tricarboxylate + CoA (R00271, EC 2.3.3.14). Catalysed by homocitrate synthase NifV: Cyan7425_2367.
* Acetoacetyl-CoA <=> (R)-3-Hydroxybutanoyl-CoA. (R)-3-Hydroxybutanoyl-CoA + NADP+ <=> Acetoacetyl-CoA + NADPH + H+ (R01977, EC 1.1.1.36). Catalysed by acetoacetyl-CoA reductase: Cyan7425_4055.
* 2-Oxoglutarate <=> L-Glutamate. L-Glutamate + NADP+ + H2O <=> 2-Oxoglutarate + Ammonia + NADPH + H+ (R00248, EC 1.4.1.4). Catalysed by glutamate dehydrogenase (NADP+): Cyan7425_4908.
